AGORA2 Aeromonas caviae Ae398: Butanoate metabolism
Organism: Aeromonas caviae Ae398
6 reactions and 6 genes.

1. (S)-3-Hydroxybutanoyl-coa[c] 3-epimerase, EC 5.1.2.3
   (S)-3-hydroxybutanoyl-CoA(4-) ⇌ (R)-3-hydroxybutanoyl-CoA(4-)  (cytosol)
   Genes: (g.3542.peg.1889 or g.3542.peg.577) or (g.3542.peg.1889 or g.3542.peg.577)

2. acyl-CoA dehydrogenase (hexanoyl-CoA), EC 1.3.8.1
   H+ + trans-Hex-2-enoyl-CoA + NADH ⇌ Hexanoyl-CoA (n-C6:0CoA) + NAD+  (cytosol)
   Genes: g.3542.peg.1467 or g.3542.peg.2071

3. acetoin dehydrogenase complex, EC 2.3.1.190
   (R)-Acetoin + CoA + NAD+ ⇌ Acetaldehyde + Acetyl-CoA + H+ + NADH  (cytosol)

4. Hydroxymethylglutaryl-CoA lyase, EC 4.1.3.4
   Hydroxymethylglutaryl-CoA → Acetoacetate + Acetyl-CoA  (cytosol)
   Genes: g.3542.peg.1252

5. acyl-CoA dehydrogenase (butanoyl-CoA), EC 1.3.8.1
   crotonoyl-CoA(4-) + H+ + NADH ⇌ Butanoyl-CoA + NAD+  (cytosol)
   Genes: g.3542.peg.2071 or g.3542.peg.1467

6. acyl-CoA dehydrogenase (butanoyl-CoA)
   Butanoyl-CoA + FAD → crotonoyl-CoA(4-) + FADH2  (cytosol)
   Genes: g.3542.peg.1673

Genes: g.3542.peg.1889, g.3542.peg.577, g.3542.peg.2071, g.3542.peg.1467, g.3542.peg.1673, g.3542.peg.1252